Cardiolipin Biosynthesis CL(8:0/10:0/17:0/21:0) (SMP0304324)

Organism: Mus musculus
Category: Metabolite Pathway / Metabolic

Description
Cardiolipin (CL) is an important component of the inner mitochondrial membrane where it constitutes about 20% of the total lipid composition. It is essential for the optimal function of numerous enzymes that are involved in mitochondrial energy metabolism (Wikipedia). Cardiolipin biosynthesis occurs mainly in the mitochondria, but there also exists an alternative synthesis route for CDP-diacylglycerol that takes place in the endoplasmic reticulum. This second route may supplement this pathway. All membrane-localized enzymes are coloured dark green in the image. First, dihydroxyacetone phosphate (or glycerone phosphate) from glycolysis is used by the cytosolic enzyme glycerol-3-phosphate dehydrogenase [NAD(+)] to synthesize sn-glycerol 3-phosphate. Second, the mitochondrial outer membrane enzyme glycerol-3-phosphate acyltransferase esterifies an acyl-group to the sn-1 position of sn-glycerol 3-phosphate to form 1-acyl-sn-glycerol 3-phosphate (lysophosphatidic acid or LPA). Third, the enzyme 1-acyl-sn-glycerol-3-phosphate acyltransferase converts LPA into phosphatidic acid (PA or 1,2-diacyl-sn-glycerol 3-phosphate) by esterifying an acyl-group to the sn-2 position of the glycerol backbone. PA is then transferred to the inner mitochondrial membrane to continue cardiolipin synthesis. Fourth, magnesium-dependent phosphatidate cytidylyltransferase catalyzes the conversion of PA into CDP-diacylglycerol. Fifth, CDP-diacylglycerol--glycerol-3-phosphate 3-phosphatidyltransferase synthesizes phosphatidylglycerophosphate (PGP). Sixth, phosphatidylglycerophosphatase and protein-tyrosine phosphatase dephosphorylates PGP to form phosphatidylglycerol (PG). Last, cardiolipin synthase catalyzes the synthesis of cardiolipin by transferring a phosphatidyl group from a second CDP-diacylglycerol to PG. It requires a divalent metal cation cofactor.

References
PMID 3027100, PMID 3755721, PMID 3015943, PMID 1721057, PMID 16682971, PMID 16141072